De Novo Triacylglycerol Biosynthesis TG(20:0/20:5(5Z,8Z,11Z,14Z,17Z)/22:0) (SMP0019410, PW020285)

Organism: Homo sapiens
Category: Metabolic

Summary
A triglyceride (TG, triacylglycerol, TAG, or triacylglyceride) is an ester derived from glycerol and three fatty acids. Triglycerides are the main constituents of body fat in humans and other animals, as well as vegetable fat. They are also present in the blood to enable the bidirectional transference of adipose fat and blood glucose from the liver, and are a major component of human skin oils. (Wikipedia) De novo biosynthesis of triglycerides is also known as the phosphatidic acid pathway, and it is mainly associated with the liver and adipose tissue. All membrane-localized enzymes are coloured dark green in the image. First, dihydroxyacetone phosphate (or glycerone phosphate) from glycolysis is used by the cytosolic enzyme glycerol-3-phosphate dehydrogenase [NAD(+)] to synthesize sn-glycerol 3-phosphate. Second, the mitochondrial outer membrane enzyme glycerol-3-phosphate acyltransferase esterifies an acyl-group to the sn-1 position of sn-glycerol 3-phosphate to form 1-acyl-sn-glycerol 3-phosphate (lysophosphatidic acid or LPA). The next three steps are localized to the endoplasmic reticulum membrane. The enzyme 1-acyl-sn-glycerol-3-phosphate acyltransferase converts LPA into phosphatidic acid (1,2-diacyl-sn-glycerol 3-phosphate) by esterifying an acyl-group to the sn-2 position of the glycerol backbone. Next, magnesium-dependent phosphatidate phosphatase catalyzes the conversion of phosphatidic acid into diacylglycerol. Last, the enzyme diacylglycerol O-acyltransferase synthesizes triacylglycerol from diacylglycerol and a fatty acyl-CoA.

Proteins
Glycerol-3-phosphate acyltransferase 1, mitochondrial (GPAM, Q9HCL2); Glycerol-3-phosphate dehydrogenase [NAD(+)], cytoplasmic (GPD1, P21695); 1-acyl-sn-glycerol-3-phosphate acyltransferase alpha (AGPAT1, Q99943); Diacylglycerol O-acyltransferase 1 (DGAT1, O75907); Phosphatidate phosphatase LPIN1 (LPIN1, Q14693)

Metabolites
Coenzyme A; DG(20:0/20:5(5Z,8Z,11Z,14Z,17Z)/0:0); Dihydroxyacetone phosphate; Docosanoyl-CoA; Eicosanoyl-CoA; Eicosapentaenoyl-CoA; Glycerol 3-phosphate; Hydrogen Ion; LPA(20:0/0:0); NAD; NADH; PA(20:0/20:5(5Z,8Z,11Z,14Z,17Z)); Phosphate; TG(20:0/20:5(5Z,8Z,11Z,14Z,17Z)/22:0); Water

Reactions
1. NADH + Dihydroxyacetone phosphate + Hydrogen Ion => NAD + Glycerol 3-phosphate; catalysed by Glycerol-3-phosphate dehydrogenase [NAD(+)], cytoplasmic (GPD1)
2. Eicosanoyl-CoA + Glycerol 3-phosphate => Coenzyme A + LPA(20:0/0:0); catalysed by Glycerol-3-phosphate acyltransferase 1, mitochondrial (GPAM)
3. LPA(20:0/0:0) + Eicosapentaenoyl-CoA => Coenzyme A + PA(20:0/20:5(5Z,8Z,11Z,14Z,17Z)); catalysed by 1-acyl-sn-glycerol-3-phosphate acyltransferase alpha (AGPAT1)
4. Water + PA(20:0/20:5(5Z,8Z,11Z,14Z,17Z)) => Phosphate + DG(20:0/20:5(5Z,8Z,11Z,14Z,17Z)/0:0); catalysed by Phosphatidate phosphatase LPIN1 (LPIN1)
5. Docosanoyl-CoA + DG(20:0/20:5(5Z,8Z,11Z,14Z,17Z)/0:0) => Coenzyme A + TG(20:0/20:5(5Z,8Z,11Z,14Z,17Z)/22:0); catalysed by Diacylglycerol O-acyltransferase 1 (DGAT1)

Linked pathways
Glycolysis via Dihydroxyacetone phosphate

References
PMID 18238778, PMID 21873652, PMID 16214399, PMID 8944226, PMID 24549054, PMID 7772607, PMID 14702039, PMID 17974005